One subsystem of 774.13 (emmamglass/Bacterial_Pathogens_GENRE_Database), a genome-scale metabolic model of Bartonella bacilliformis: 4 reactions and 4 genes.
The model file names no subsystems; reactions are grouped by the subsystem or pathway that their identifiers have in BiGG, VMH, KEGG or MetaCyc, so a group may be only a fragment of its pathway.
Gene identifiers with a prefix, such as bbk:BARBAKC583_0792, appear to be sequence matches in KEGG and can belong to other species.

reaction | equation | compartment | EC | gene rule | PMID
Biotin:CoA ligase (AMP-forming) | BIOT + ATP → Biotinyl-5-AMP + PPi | cytosol | 6.2.1.11, 6.3.4.10, 6.3.4.11 | bbk:BARBAKC583_0792 or dga:DEGR_01000 | -
Biotinyl-5'-AMP:apo-[carboxylase] ligase (AMP-forming) | Apo-[carboxylase] + Biotinyl-5-AMP ⇌ AMP + Holo-[carboxylase] + 2 H+ | cytosol | 6.3.4.10, 6.3.4.11, 6.3.4.15 | bbk:BARBAKC583_0792 or dga:DEGR_01000 | -
S-Adenosyl-L-Methionine:Malonyl-Coa O-Methyltransferase | S-Adenosyl-L-methionine + Malonyl-CoA ⇌ Malonyl-CoA methyl ester + S-Adenosyl-homocysteine | cytosol | 2.1.1.197 | atx:GCD22_00333 | -
7,8-Diaminononanoate:carbon-dioxide cyclo-ligase | 7-8-Diaminononanoate + ATP + CO2 → Dethiobiotin + ADP + Phosphate + 3 H+ | cytosol | 6.3.3.3 | sgl:SG1466 | -

Genes: bbk:BARBAKC583_0792, dga:DEGR_01000, atx:GCD22_00333, sgl:SG1466

Subsystem: Biotin metabolism